blankName (QuantitativeBiology/ai-hackathon-humangem): Carnitine shuttle (cytosolic)
Organism: Homo sapiens
57 reactions and 3 genes.

1. Acetyl-CoA:carnitine O-acetyltransferase, EC 2.3.1.21
   CoA + O-acetylcarnitine ⇌ acetyl-CoA + L-carnitine  (cytosol)
   Genes: CPT1A or CPT1C or CPT1B
   Evidence: PMID 14598172, 2351134, 6361812, 8132483

2. MAR00159, EC 2.3.1.21
   butyryl-CoA + L-carnitine ⇌ CoA + O-butanoylcarnitine  (cytosol)
   Genes: CPT1A or CPT1C or CPT1B
   Evidence: PMID 12133002, 4475632, 5810070

3. MAR02594, EC 2.3.1.21
   CoA + O-propanoylcarnitine ⇌ L-carnitine + propanoyl-CoA  (cytosol)
   Genes: CPT1A or CPT1C or CPT1B
   Evidence: PMID 12133002, 4475632, 5810070

4. palmitoyl-CoA:L-carnitine O-palmitoyltransferase, EC 2.3.1.21
   CoA + malonyl-carnitine ⇌ L-carnitine + malonyl-CoA  (cytosol)
   Genes: CPT1A or CPT1C or CPT1B
   Evidence: PMID 1735445, 1988962, 2355017, 6361812, 7892212

5. MAR02602, EC 2.3.1.21
   CoA + dodecanoylcarnitine ⇌ lauroyl-CoA + L-carnitine  (cytosol)
   Genes: CPT1A or CPT1C or CPT1B
   Evidence: PMID 12828998, 9498103, 3955080

6. MAR02605, EC 2.3.1.21
   CoA + tridecanoylcarnitine ⇌ L-carnitine + tridecanoyl-CoA  (cytosol)
   Genes: CPT1A or CPT1C or CPT1B

7. MAR02608, EC 2.3.1.21
   CoA + tetradecanoylcarnitine ⇌ L-carnitine + myristoyl-CoA  (cytosol)
   Genes: CPT1A or CPT1C or CPT1B

8. MAR02611, EC 2.3.1.21
   (9E)-tetradecenoyl-CoA + L-carnitine ⇌ CoA + tetradecenoylcarnitine(5)  (cytosol)
   Genes: CPT1A or CPT1C or CPT1B

9. MAR02614, EC 2.3.1.21
   (7Z)-tetradecenoyl-CoA + L-carnitine ⇌ CoA + tetradecenoylcarnitine(7)  (cytosol)
   Genes: CPT1A or CPT1C or CPT1B

10. MAR02620, EC 2.3.1.21
   5-tetradecenoyl-CoA + L-carnitine ⇌ CoA + tetradecenoylcarnitine(9)  (cytosol)
   Genes: CPT1A or CPT1C or CPT1B

11. MAR02623, EC 2.3.1.21
   CoA + pentadecanoylcarnitine ⇌ L-carnitine + pentadecanoyl-CoA  (cytosol)
   Genes: CPT1A or CPT1C or CPT1B

12. palmitoyl-CoA:L-carnitine O-palmitoyltransferase, EC 2.3.1.21
   CoA + L-palmitoylcarnitine ⇌ L-carnitine + palmitoyl-CoA  (cytosol)
   Genes: CPT1A or CPT1C or CPT1B
   Evidence: PMID 1735445, 1988962, 2355017, 6361812, 7892212, 14517221, 9691089, 11790793, 14711372, 11356169, 9344464

13. MAR02633, EC 2.3.1.21
   7-hexadecenoyl-CoA + L-carnitine ⇌ CoA + hexadecenoylcarnitine(9)  (cytosol)
   Genes: CPT1A or CPT1C or CPT1B

14. palmitoyl-CoA:L-carnitine O-palmitoyltransferase, EC 2.3.1.21
   CoA + palmitoleoyl-carnitine ⇌ L-carnitine + palmitoleoyl-CoA  (cytosol)
   Genes: CPT1A or CPT1C or CPT1B
   Evidence: PMID 1735445, 1988962, 2355017, 6361812, 7892212

15. MAR02642, EC 2.3.1.21
   CoA + heptadecanoylcarnitine ⇌ heptadecanoyl-CoA + L-carnitine  (cytosol)
   Genes: CPT1A or CPT1C or CPT1B

16. MAR02648, EC 2.3.1.21
   (10Z)-heptadecenoyl-CoA + L-carnitine ⇌ CoA + heptadecenoylcarnitine(7)  (cytosol)
   Genes: CPT1A or CPT1C or CPT1B

17. MAR02651, EC 2.3.1.21
   9-heptadecenoyl-CoA + L-carnitine ⇌ CoA + heptadecenoylcarnitine(8)  (cytosol)
   Genes: CPT1A or CPT1C or CPT1B

18. MAR02654, EC 2.3.1.21
   CoA + stearoylcarnitine ⇌ L-carnitine + stearoyl-CoA  (cytosol)
   Genes: CPT1A or CPT1C or CPT1B

19. MAR02657, EC 2.3.1.21
   (13Z)-octadecenoyl-CoA + L-carnitine ⇌ CoA + octadecenoylcarnitine(5)  (cytosol)
   Genes: CPT1A or CPT1C or CPT1B

20. MAR02660, EC 2.3.1.21
   CoA + octadecenoylcarnitine(7) ⇌ cis-vaccenoyl-CoA + L-carnitine  (cytosol)
   Genes: CPT1A or CPT1C or CPT1B

21. MAR02663, EC 2.3.1.21
   CoA + L-oleoylcarnitine ⇌ L-carnitine + oleoyl-CoA  (cytosol)
   Genes: CPT1A or CPT1C or CPT1B
   Evidence: PMID 1735445, 1988962, 2355017, 6361812, 7892212

22. MAR02666, EC 2.3.1.21
   (9E)-octadecenoyl-CoA + L-carnitine ⇌ (9E)-octadecenoylcarnitine + CoA  (cytosol)
   Genes: CPT1A or CPT1C or CPT1B

23. MAR02669, EC 2.3.1.21
   (7Z)-octadecenoyl-CoA + L-carnitine ⇌ CoA + octadecenoylcarnitine(11)  (cytosol)
   Genes: CPT1A or CPT1C or CPT1B

24. MAR02672, EC 2.3.1.21
   (6Z,9Z)-octadecadienoyl-CoA + L-carnitine ⇌ (6Z,9Z)-octadecadienoylcarnitine + CoA  (cytosol)
   Genes: CPT1A or CPT1C or CPT1B

25. MAR02675, EC 2.3.1.21
   CoA + nonadecanoylcarnitine ⇌ L-carnitine + nonadecanoyl-CoA  (cytosol)
   Genes: CPT1A or CPT1C or CPT1B

26. MAR02678, EC 2.3.1.21
   CoA + eicosanoylcarnitine ⇌ eicosanoyl-CoA + L-carnitine  (cytosol)
   Genes: CPT1A or CPT1C or CPT1B

27. MAR02681, EC 2.3.1.21
   (13Z)-eicosenoyl-CoA + L-carnitine ⇌ CoA + eicosenoylcarnitine(7)  (cytosol)
   Genes: CPT1A or CPT1C or CPT1B

28. MAR02684, EC 2.3.1.21
   (11Z)-eicosenoyl-CoA + L-carnitine ⇌ CoA + eicosenoylcarnitine(9)  (cytosol)
   Genes: CPT1A or CPT1C or CPT1B

29. MAR02687, EC 2.3.1.21
   9-eicosenoyl-CoA + L-carnitine ⇌ CoA + eicosenoylcarnitine(11)  (cytosol)
   Genes: CPT1A or CPT1C or CPT1B

30. MAR02690, EC 2.3.1.21
   (8Z,11Z)-eicosadienoyl-CoA + L-carnitine ⇌ (8Z,11Z)-eicosadienoylcarnitine + CoA  (cytosol)
   Genes: CPT1A or CPT1C or CPT1B

31. MAR02693, EC 2.3.1.21
   (5Z,8Z,11Z)-eicosatrienoyl-CoA + L-carnitine ⇌ (5Z,8Z,11Z)-eicosatrienoylcarnitine + CoA  (cytosol)
   Genes: CPT1A or CPT1C or CPT1B

32. MAR02699, EC 2.3.1.21
   CoA + heneicosanoylcarnitine ⇌ heneicosanoyl-CoA + L-carnitine  (cytosol)
   Genes: CPT1A or CPT1C or CPT1B

33. MAR02702, EC 2.3.1.21
   CoA + docosanoylcarnitine ⇌ docosanoyl-CoA + L-carnitine  (cytosol)
   Genes: CPT1A or CPT1C or CPT1B

34. MAR02705, EC 2.3.1.21
   (13Z)-docosenoyl-CoA + L-carnitine ⇌ CoA + docosenoylcarnitine  (cytosol)
   Genes: CPT1A or CPT1C or CPT1B

35. MAR02708, EC 2.3.1.21
   (11Z)-docosenoyl-CoA + L-carnitine ⇌ CoA + docosenoylcarnitine(11)  (cytosol)
   Genes: CPT1A or CPT1C or CPT1B

36. MAR02711, EC 2.3.1.21
   CoA + octadecatrienoylcarnitine ⇌ L-carnitine + linolenoyl-CoA  (cytosol)
   Genes: CPT1A or CPT1C or CPT1B

37. MAR02714, EC 2.3.1.21
   (6Z,9Z,12Z,15Z)-octadecatetraenoyl-CoA + L-carnitine ⇌ (6Z,9Z,12Z,15Z)-octadecatetraenoylcarnitine + CoA  (cytosol)
   Genes: CPT1A or CPT1C or CPT1B

38. MAR02717, EC 2.3.1.21
   (8Z,11Z,14Z,17Z)-eicosatetraenoyl-CoA + L-carnitine ⇌ (8Z,11Z,14Z,17Z)-eicosatetraenoylcarnitine + CoA  (cytosol)
   Genes: CPT1A or CPT1C or CPT1B

39. MAR02720, EC 2.3.1.21
   (5Z,8Z,11Z,14Z,17Z)-eicosapentaenoyl-CoA + L-carnitine ⇌ (5Z,8Z,11Z,14Z,17Z)-eicosapentaenoylcarnitine + CoA  (cytosol)
   Genes: CPT1A or CPT1C or CPT1B

40. MAR02726, EC 2.3.1.21
   (7Z,10Z,13Z,16Z,19Z)-docosapentaenoyl-CoA + L-carnitine ⇌ (7Z,10Z,13Z,16Z,19Z)-docosapentaenoylcarnitine + CoA  (cytosol)
   Genes: CPT1A or CPT1C or CPT1B

41. MAR02730, EC 2.3.1.21
   (4Z,7Z,10Z,13Z,16Z,19Z)-docosahexaenoyl-CoA + L-carnitine ⇌ CoA + docosahexaenoylcarnitine  (cytosol)
   Genes: CPT1A or CPT1C or CPT1B

42. MAR02733, EC 2.3.1.21
   (11Z,14Z,17Z)-eicosatrienoyl-CoA + L-carnitine ⇌ (11Z,14Z,17Z)-eicosatrienoylcarnitine + CoA  (cytosol)
   Genes: CPT1A or CPT1C or CPT1B

43. MAR02736, EC 2.3.1.21
   13,16,19-docosatrienoyl-CoA + L-carnitine ⇌ 13,16,19-docosatrienoylcarnitine + CoA  (cytosol)
   Genes: CPT1A or CPT1C or CPT1B

44. MAR02739, EC 2.3.1.21
   10,13,16,19-docosatetraenoyl-CoA + L-carnitine ⇌ 10,13,16,19-docosatetraenoylcarnitine + CoA  (cytosol)
   Genes: CPT1A or CPT1C or CPT1B

45. palmitoyl-CoA:L-carnitine O-palmitoyltransferase, EC 2.3.1.21
   CoA + linoleic-carnitine ⇌ L-carnitine + linoleoyl-CoA  (cytosol)
   Genes: CPT1A or CPT1C or CPT1B
   Evidence: PMID 1735445, 1988962, 2355017, 6361812, 7892212

46. MAR02746, EC 2.3.1.21
   CoA + gamma-linolenoylcarnitine ⇌ gamma-linolenoyl-CoA + L-carnitine  (cytosol)
   Genes: CPT1A or CPT1C or CPT1B

47. MAR02752, EC 2.3.1.21
   CoA + eicosatrienoylcarnitine ⇌ dihomo-gamma-linolenoyl-CoA + L-carnitine  (cytosol)
   Genes: CPT1A or CPT1C or CPT1B

48. palmitoyl-CoA:L-carnitine O-palmitoyltransferase, EC 2.3.1.21
   arachidonyl-carnitine + CoA ⇌ arachidonyl-CoA + L-carnitine  (cytosol)
   Genes: CPT1A or CPT1C or CPT1B
   Evidence: PMID 1735445, 1988962, 2355017, 6361812, 7892212

49. MAR02759, EC 2.3.1.21
   (7Z,10Z,13Z,16Z)-docosatetraenoyl-CoA + L-carnitine ⇌ CoA + ocosatetraenoylcarnitine  (cytosol)
   Genes: CPT1A or CPT1C or CPT1B

50. MAR02762, EC 2.3.1.21
   (4Z,7Z,10Z,13Z,16Z)-docosapentaenoyl-CoA + L-carnitine ⇌ (4Z,7Z,10Z,13Z,16Z)-docosapentaenoylcarnitine + CoA  (cytosol)
   Genes: CPT1A or CPT1C or CPT1B

51. MAR02768, EC 2.3.1.21
   (11Z,14Z)-eicosadienoyl-CoA + L-carnitine ⇌ CoA + eicosadienoylcarnitine  (cytosol)
   Genes: CPT1A or CPT1C or CPT1B

52. MAR02771, EC 2.3.1.21
   (13Z,16Z)-docosadienoyl-CoA + L-carnitine ⇌ (13Z,16Z)-docosadienoylcarnitine + CoA + H+  (cytosol)
   Genes: CPT1A or CPT1C or CPT1B

53. MAR02774, EC 2.3.1.21
   10,13,16-docosatrienoyl-CoA + L-carnitine ⇌ 10,13,16-docosatrienoylcarnitine + CoA  (cytosol)
   Genes: CPT1A or CPT1C or CPT1B

54. MAR02877, EC 2.3.1.21
   12,15,18,21-tetracosatetraenoyl-CoA + L-carnitine ⇌ 12,15,18,21-tetracosatetraenoylcarnitine + CoA  (cytosol)
   Genes: CPT1A or CPT1C or CPT1B

55. Octanoyl-CoA:L-carnitine O-octanoyltransferase, EC 2.3.1.21
   CoA + L-octanoylcarnitine ⇌ L-carnitine + octanoyl-CoA  (cytosol)
   Genes: CPT1A or CPT1C or CPT1B
   Evidence: PMID 1735445, 1988962, 2355017, 6361812, 7892212

56. MAR03521
   4(R),8-dimethyl-nonanoyl-CoA + L-carnitine ⇌ 4,8-dimethylnonanoylcarnitine + CoA  (cytosol)

57. MAR08419
   2(S),6-dimethyl-heptanoyl-CoA + L-carnitine ⇌ 2,6-dimethylheptanoyl-carnitine + CoA  (cytosol)